83332.12 (emmamglass/ProbioticsAndWomensHealth): Nitrogen metabolism
Organism: Mycobacterium tuberculosis H37Rv
4 reactions and 15 genes.
The model file names no subsystems; reactions are grouped by the subsystem or pathway that their identifiers have in BiGG, VMH, KEGG or MetaCyc, so a group may be only a fragment of its pathway.
Gene identifiers with a prefix, such as fsy:FsymDg_3316, appear to be sequence matches in KEGG and can belong to other species.

reaction | equation | compartment | EC | gene rule | PMID
rxn01016_c: ATP:carbamate phosphotransferase | Carbamate + ATP ⇌ ADP + Carbamoylphosphate | cytosol | 2.7.2.2 | fsy:FsymDg_3316 or mtu:Rv1384 or haxi:HAALTHF_04080n or mtu:Rv1383 | -
rxn14250_c: ethylnitronate:oxygen 2-oxidoreductase (nitrite-forming) | Ethylnitronate + O2 + H+ + FMNH2 ⇌ Nitrite + H2O + FMN + Acetaldehyde | cytosol | 1.13.12.16 | mtu:Rv0021c or mtu:Rv2781c or tbh:Tbon_12450 or reh:H16_B0658 or dbr:Deba_1492 | -
rxn14028_c: ammonium-hydroxide:NADP+ oxidoreductase | 3 NADH + 4 H+ + Nitrite → NH4OH + H2O + 3 NAD | cytosol | 1.7.1.4 | mtu:Rv0253 or sgr:SGR_5053 or psu:Psesu_0373 or mtn:ERDMAN_0281 | -
rxn06874_c: reduced ferredoxin:dinitrogen oxidoreductase (ATP-hydrolysing) | N2 + 16 H2O + 16 ATP + 8 Reducedferredoxin ⇌ H2 + 16 ADP + 16 Phosphate + 2 NH3 + 6 H+ + 8 Oxidizedferredoxin | cytosol | 1.18.6.1 | geo:Geob_2455 or cpat:CLPA_c33550 | -